HBEC_with_HMPV_VBOF (MSBIDynamics/HMPV-Host-VBOF): genome-scale metabolic model of Homo sapiens
File HBEC_with_HMPV_VBOF.xml in the GitHub repository MSBIDynamics/HMPV-Host-VBOF.
A genome-scale metabolic model of human bronchial epithelial cells (HBECs) that was automatically derived from Recon 1 with the biomass objective function of SARS-CoV-2 (coronavirus 2019-nCoV) using the software pymCADRE.

The model has 2047 reactions, 1442 metabolites and 1390 genes. Metabolites by compartment: cytosol 650, extracellular space 276, mitochondria 251, peroxisome/glyoxysome 92, endoplasmic reticulum 85, nucleus 46, lysosome 42.
The model file names no subsystems; reactions are grouped by the subsystem or pathway that their identifiers have in BiGG, VMH, KEGG or MetaCyc, so a group may be only a fragment of its pathway.

Subsystems (reactions, genes):
- Transport, extracellular: 360, 182
- Exchange and demand reactions: 274, 0
- Transport, Mitochondrial: 143, 29
- Carnitine shuttle: 81, 6
- Nucleotide Salvage Pathway: 56, 75
- Transport, Peroxisomal: 51, 1
- Transport, Endoplasmic Reticular: 50, 3
- Folate Metabolism: 49, 22
- Nucleotides: 46, 30
- Fatty acid activation: 35, 10
- Glycerophospholipid metabolism: 33, 59
- Bile Acid Biosynthesis: 33, 14
- Tyrosine metabolism: 31, 33
- Valine, leucine, and isoleucine metabolism: 28, 29
- Alternate Carbon Metabolism: 28, 46
- Fatty acid oxidation: 28, 5
- Inositol phosphate metabolism: 28, 54
- Transport, Nuclear: 27, 0
- Cholesterol metabolism: 27, 17
- Cofactor and Prosthetic Group Biosynthesis: 27, 26
- Arginine and proline metabolism: 24, 21
- Fatty acid elongation: 24, 5
- Transport, Lysosomal: 23, 23
- Glycolysis / Gluconeogenesis: 23, 56
- Steroid Metabolism: 23, 17
- Pyruvate metabolism: 21, 36
- Purine and Pyrimidine Biosynthesis: 19, 16
- Fatty acid oxidation, peroxisome: 17, 4
- Cysteine Metabolism: 16, 16
- Sphingolipid metabolism: 16, 13
- Citric Acid Cycle: 16, 26
- VITAMIN A METABOLISM: 15, 14
- Glycine, serine and threonine metabolism: 14, 13
- Tryptophan metabolism: 14, 18
- NAD Metabolism: 14, 12
- Lysine metabolism: 12, 9
- EICOSANOID METABOLISM: 12, 11
- Biotin metabolism: 12, 2
- Purine metabolism: 11, 7
- N-Glycan Degradation: 11, 10
- CYP Metabolism: 10, 13
- Glutamate metabolism: 10, 13
- Urea cycle/amino group metabolism: 10, 9
- Starch and sucrose metabolism: 10, 21
- Pentose phosphate pathway: 10, 9
- Histidine metabolism: 9, 18
- Aminosugar metabolism: 8, 12
- Triacylglycerol Synthesis: 8, 20
- Alanine and Aspartate Metabolism: 8, 9
- R Group Synthesis: 8, 0
- Pyrimidine catabolism: 7, 5
- Pentose and glucuronate interconversions: 7, 4
- Fatty Acid Metabolism: 7, 5
- Glutathione metabolism: 7, 13
- Steroid biosynthesis: 7, 8
- Fructose and mannose metabolism: 7, 14
- Methylglyoxal Metabolism: 6, 7
- Taurine and hypotaurine metabolism: 6, 5
- ROS Detoxification: 6, 4
- Reactions with no subsystem: 6, 3
- Propanoate metabolism: 5, 9
- Heme Biosynthesis: 5, 3
- Vitamin D: 5, 2
- Methionine Metabolism: 5, 8
- Oxidative Phosphorylation: 5, 47
- Intracellular demand: 5, 0
- Pyrimidine metabolism: 5, 3
- Glyoxylate and dicarboxylate metabolism: 5, 13
- Cell Envelope Biosynthesis: 5, 8
- Hyaluronan metabolism: 5, 6
- beta-Alanine metabolism: 4, 9
- Phenylalanine metabolism: 4, 9
- Glycine and Serine Metabolism: 4, 5
- C5-Branched dibasic acid metabolism: 4, 3
- D-Alanine metabolism: 3, 3
- Limonene and pinene degradation: 3, 2
- Thiamine metabolism: 3, 2
- Purine catabolism: 3, 1
- Riboflavin metabolism: 2, 2
- Aminosugars metabolism: 2, 2
- Butanoate metabolism: 2, 8
- Heme Degradation: 2, 4
- Tyrosine, Tryptophan, and Phenylalanine Metabolism: 2, 2
- Tetrahydrobiopterin: 2, 2
- Galactose metabolism: 2, 2
- Anaplerotic Reactions: 2, 2
- (aminomethyl)phosphonate degradation: 2, 3
- Aromatic Acid Breakdown: 1, 4
- Transport: 1, 1
- Ascorbate and aldarate metabolism: 1, 2
- Membrane Lipid Metabolism: 1, 2
- Fatty acid synthesis: 1, 1
- Murein Recycling: 1, 1
- IMP Biosynthesis: 1, 1
- Nucleotide Metabolism: 1, 1
- Pyrimidine Biosynthesis: 1, 1
- C4 photosynthetic carbon assimilation cycle, NAD-ME type: 1, 0
- C4 photosynthetic carbon assimilation cycle, NADP-ME type: 1, 0
- Fatty Acid Degradation: 1, 1
- Methane metabolism: 1, 1
- Keratan sulfate degradation: 1, 1
- Proline Metabolism: 1, 0
- Glyoxylate Metabolism: 1, 1
- Nitrogen metabolism: 1, 9
- Tyr, Phe, Trp Biosynthesis: 1, 1
- Transport, Glycosomal: 1, 0
- CoA Biosynthesis: 1, 1
- Redox Metabolism: 1, 1
- Vitamin B6 metabolism: 1, 1

Biomass reaction biomass_hbec: 0.396559 L-Alanine + 0.0114991 Lysophosphatidic acid (homo sapiens) + 0.0486641 AMP + 0.325725 L-Arginine + 0.215408 L-Asparagine + 0.282759 L-Aspartate + 25.1735 ATP + 0.020931 Chsterol c + 0.0423732 CMP + 0.127154 L-Cysteine + 0.0036682 Diacylglycerol (homo sapiens) + 0.0214953 DAMP + 0.0149374 DCMP + 0.0149374 DGMP + 0.0214953 DTMP + 0.280437 L-Glutamine + 0.424429 L-Glutamate + 0.366948 Glycine + 0.0437109 GMP + 25.1735 H2O + 0.00485078 Hexadecanoate (n-C16:0) + 0.00122229 Hexadecenoate (n-C16:1) + 0.153863 L-Histidine + 0.259535 L-Isoleucine + 0.580614 L-Leucine + 0.351852 L-Lysine + 0.126574 L-Methionine + 0.00473671 Octadecanoate (n-C18:0) + 0.00385312 Octadecenoate (n-C18:1) + 0.00374169 Phosphatidylinositol (homo sapiens) + 0.0315271 Phosphatidylcholine (homo sapiens) + 0.0211071 Phosphatidylethanolamine (homo sapiens) + 0.00891802 Phosphatidylglycerol (homo sapiens) + 0.214247 L-Phenylalanine + 0.346627 L-Proline + 0.00102465 Phosphatidylserine (homo sapiens) + 0.476684 L-Serine + 0.00704971 Sphingomyelin (homo sapiens) + 0.00274244 Triacylglycerol (homo sapiens) + 0.303661 L-Threonine + 0.0696737 L-Tryptophan + 0.00136164 Tetradecanoate (n-C14:0) + 0.156185 L-Tyrosine + 0.0460248 UMP + 0.347207 L-Valine => 25.1735 ADP + 25.1735 H+ + 25.1735 Phosphate

Biomass reaction Human Metapneumovirus Biomass Objective Function: 6.52073 ATP + 0.00578231 UTP + 6.45628 GTP + 0.00392116 CTP + 0.261545 L-Alanine + 0.118376 L-Arginine + 0.14354 L-Asparagine + 0.133053 L-Aspartate + 0.0446676 L-Cysteine + 0.210261 L-Glutamate + 0.132108 L-Glutamine + 0.189217 Glycine + 0.0477202 L-Histidine + 0.225099 L-Isoleucine + 0.321282 L-Leucine + 0.235576 L-Lysine + 0.0767848 L-Methionine + 0.0928706 L-Phenylalanine + 0.116493 L-Proline + 0.293922 L-Serine + 0.223425 L-Threonine + 0.0221604 L-Tryptophan + 0.112619 L-Tyrosine + 0.225247 L-Valine + 12.964 H2O + 0.133845 Phosphatidylcholine (homo sapiens) + 0.096168 Phosphatidylethanolamine (homo sapiens) + 0.0430597 Phosphatidylserine (homo sapiens) + 0.0315767 Sphingomyelin (homo sapiens) + 0.019735 Phosphatidylinositol (homo sapiens) + 0.645904 Chsterol c + 0.00614265 UDP-N-acetyl-D-glucosamine + 0.0147396 UDPgalactose => 0.0226907 Diphosphate + 6.51205 ADP + 6.45193 AMP + 6.45196 GDP + 12.964 Phosphate + 12.964 H+